One subsystem of Path2Models BMID000000140932, a genome-scale metabolic model of Niastella koreensis (strain DSM 17620 / KACC 11465 / GR20-10): 2 reactions and 1 gene.
The model assigns no subsystems; reactions are grouped by the KEGG pathway of their KEGG reaction, so a group may be only a fragment of its pathway. Arrows are two-way because the pipeline did not curate directions.

- H2O + 4-Fluoromuconolactone ⇌ 2 H(+) + maleylacetate + fluoride in the intracellular. 4-fluoromuconolactone lactonohydrolase (EC 3.1.1.45), encoded by Niako_4652.
- H2O + 5-Fluoromuconolactone ⇌ 2 H(+) + maleylacetate + fluoride in the intracellular. 5-fluoromuconolactone lactonohydrolase (EC 3.1.1.45), encoded by Niako_4652.

Subsystem: Fluorobenzoate degradation